A KEGG organism pathway
Organism: Alteromonas stellipolaris R10SW13 (Prokaryotes > Bacteria > other Gammaproteobacteria > Alteromonas) (part 8 of 9)
Derived from the reference map by orthology, which does not show that the pathway is active here.

Further reactions:
* sn-Glycerol 3-phosphate <=> Glycerone phosphate. sn-Glycerol 3-phosphate + NADP+ <=> Glycerone phosphate + NADPH + H+ (R00844, EC 1.1.1.94). Catalysed by glycerol-3-phosphate dehydrogenase (NAD(P)+): AVL56_02160.
* sn-Glycerol 3-phosphate <=> Glycerol. ATP + Glycerol <=> ADP + sn-Glycerol 3-phosphate (R00847, EC 2.7.1.30). Catalysed by glycerol kinase: AVL56_01280.
* sn-Glycerol 3-phosphate <=> Glycerone phosphate. sn-Glycerol 3-phosphate + FAD <=> Glycerone phosphate + FADH2 (R00848, EC 1.1.5.3). Catalysed by glycerol-3-phosphate dehydrogenase: glpD (AVL56_01290).
* sn-Glycerol 3-phosphate <=> 1-Acyl-sn-glycerol 3-phosphate. Acyl phosphate + sn-Glycerol 3-phosphate <=> 1-Acyl-sn-glycerol 3-phosphate + Orthophosphate (R12241, EC 2.3.1.275). Catalysed by acyl phosphate:glycerol-3-phosphate acyltransferase: AVL56_03485.
* 1-Organyl-2-lyso-sn-glycero-3-phosphocholine <=> 1-Radyl-2-acyl-sn-glycero-3-phosphocholine. 1-Radyl-2-acyl-sn-glycero-3-phosphocholine + H2O <=> 1-Organyl-2-lyso-sn-glycero-3-phosphocholine + Carboxylate (R07387, EC 3.1.1.4). Catalysed by phospholipase A1/A2: AVL56_13610; TAG lipase / steryl ester hydrolase / phospholipase A2 / LPA acyltransferase: AVL56_12730.
* 1,2-Diacyl-sn-glycerol <=> Phosphatidate. ATP + 1,2-Diacyl-sn-glycerol <=> ADP + Phosphatidate (R02240, EC 2.7.1.107). Catalysed by diacylglycerol kinase (ATP): AVL56_05235.
* N-Acetyl-D-glucosamine 6-phosphate <=> D-Glucosamine 6-phosphate. N-Acetyl-D-glucosamine 6-phosphate + H2O <=> D-Glucosamine 6-phosphate + Acetate (R02059, EC 3.5.1.25). Catalysed by N-acetylglucosamine-6-phosphate deacetylase: AVL56_04245.
* N-Acetyl-D-glucosamine 6-phosphate <=> N-Acetylmuramic acid 6-phosphate. (R)-Lactate + N-Acetyl-D-glucosamine 6-phosphate <=> N-Acetylmuramic acid 6-phosphate + H2O (R08555, EC 4.2.1.126). Catalysed by N-acetylmuramic acid 6-phosphate etherase: murQ (AVL56_02440).
* cis-4-Hydroxy-D-proline <=> 1-Pyrroline-4-hydroxy-2-carboxylate. cis-4-Hydroxy-D-proline + Oxygen <=> 1-Pyrroline-4-hydroxy-2-carboxylate + Hydrogen peroxide (R04221, EC 1.4.3.3). Catalysed by D-amino-acid oxidase: AVL56_12340.
* Phytic acid <=> D-myo-Inositol 1,2,4,5,6-pentakisphosphate. Phytic acid + H2O <=> D-myo-Inositol 1,2,4,5,6-pentakisphosphate + Orthophosphate (R03371, EC 3.1.3.8). Catalysed by 3-phytase: AVL56_07120.
* Lactosylceramide <=> Globotriaosylceramide. H2O + Globotriaosylceramide <=> D-Galactose + Lactosylceramide (R05961, EC 3.2.1.22). Catalysed by alpha-galactosidase: AVL56_01255.
* 5-Dehydro-4-deoxy-D-glucuronate <=> (4S)-4,6-Dihydroxy-2,5-dioxohexanoate (R04383, EC 5.3.1.17). Catalysed by 4-deoxy-L-threo-5-hexosulose-uronate ketol-isomerase: AVL56_12095.
* 4-Deoxy-L-threo-hex-4-enopyranuronate <=> 5-Dehydro-4-deoxy-D-glucuronate (R13196, EC 4.2.99.25). Catalysed by unsaturated pyranuronate lyase: AVL56_16345.
* Phosphatidylethanolamine <=> Phosphatidate. Phosphatidylethanolamine + H2O <=> Ethanolamine + Phosphatidate (R02051, EC 3.1.4.4). Catalysed by phospholipase D1/2: AVL56_16480.
* CDP-diacylglycerol <=> Phosphatidylglycerophosphate. CDP-diacylglycerol + sn-Glycerol 3-phosphate <=> CMP + Phosphatidylglycerophosphate (R01801, EC 2.7.8.5). Catalysed by CDP-diacylglycerol---glycerol-3-phosphate 3-phosphatidyltransferase: AVL56_05455.
* Phosphatidylglycerophosphate <=> Phosphatidylglycerol. Phosphatidylglycerophosphate + H2O <=> Phosphatidylglycerol + Orthophosphate (R02029, EC 3.1.3.27). Catalysed by phosphatidylglycerophosphatase A: AVL56_13225.
* D-Glucose 6-phosphate <=> D-Glucose. ATP + D-Glucose <=> ADP + D-Glucose 6-phosphate (R00299, EC 2.7.1.2). Catalysed by glucokinase: glk.
* D-Glucose 6-phosphate <=> D-Fructose 6-phosphate (R00771, EC 5.3.1.9). Catalysed by glucose-6-phosphate isomerase: AVL56_15510.
* D-Ornithine <=> 5-Amino-2-oxopentanoic acid. D-Ornithine + H2O + Oxygen <=> 5-Amino-2-oxopentanoic acid + Ammonia + Hydrogen peroxide (R02457, EC 1.4.3.3). Catalysed by D-amino-acid oxidase: AVL56_12340.
* D-Ornithine <=> 5-Amino-2-oxopentanoic acid. D-Ornithine + 2-Oxo acid <=> 5-Amino-2-oxopentanoic acid + D-Amino acid (R02459, EC 2.6.1.21). Catalysed by D-alanine transaminase: AVL56_06165.
* Lactosylceramide <=> Glucosylceramide. Lactosylceramide + H2O <=> Glucosylceramide + D-Galactose (R03355, EC 3.2.1.23). Catalysed by beta-galactosidase: lacZ.
* Glutathione <=> Cys-Gly. Glutathione + H2O <=> Cys-Gly + L-Glutamate (R00494, EC 3.4.19.13). Catalysed by gamma-glutamyltranspeptidase / glutathione hydrolase: AVL56_01870, AVL56_02405, AVL56_06010.
* Cys-Gly <=> Glycine + L-Cysteine. Cys-Gly + H2O <=> L-Cysteine + Glycine (R00899, EC 3.4.11.1, 3.4.11.2, 3.4.11.23). Catalysed by leucyl aminopeptidase: AVL56_16050; aminopeptidase N: pepN (AVL56_05125); PepB aminopeptidase: AVL56_17770.
* Glutathione <=> (5-L-Glutamyl)-L-amino acid. Glutathione + L-Amino acid <=> Cys-Gly + (5-L-Glutamyl)-L-amino acid (R01262, EC 2.3.2.2). Catalysed by gamma-glutamyltranspeptidase / glutathione hydrolase: AVL56_01870, AVL56_02405, AVL56_06010.
* Glutathione <=> R-S-Glutathione. RX + Glutathione <=> Halide + R-S-Glutathione (R03522, EC 2.5.1.18). Catalysed by glutathione S-transferase: AVL56_01030, AVL56_06965, AVL56_12680, AVL56_14430, AVL56_15495, AVL56_18160, AVL56_19780.
* R-S-Glutathione <=> R-S-Cysteinylglycine. R-S-Glutathione + H2O <=> R-S-Cysteinylglycine + L-Glutamate (R03916, EC 2.3.2.2). Catalysed by gamma-glutamyltranspeptidase / glutathione hydrolase: AVL56_01870, AVL56_02405, AVL56_06010.
* R-S-Cysteinylglycine <=> S-Substituted L-cysteine. R-S-Cysteinylglycine + H2O <=> S-Substituted L-cysteine + Glycine (R04951, EC 3.4.11.1, 3.4.11.2, 3.4.11.23). Catalysed by leucyl aminopeptidase: AVL56_16050; aminopeptidase N: pepN; PepB aminopeptidase: AVL56_17770.
* Glutathione disulfide <=> Glutathione. 2 Glutathione + NADP+ <=> Glutathione disulfide + NADPH + H+ (R00115, EC 1.8.1.7). Catalysed by glutathione reductase (NADPH): AVL56_17600.
* Glutathione disulfide <=> Glutathione. Hydrogen peroxide + 2 Glutathione <=> Glutathione disulfide + 2 H2O (R00274, EC 1.11.1.9). Catalysed by glutathione peroxidase: AVL56_10615.
* Glutathione disulfide <=> Glutathione. 2 Glutathione + ROOH <=> Glutathione disulfide + H2O + ROH (R12578, EC 1.11.1.27). Catalysed by glutathione-dependent peroxiredoxin: AVL56_15370; glutaredoxin/glutathione-dependent peroxiredoxin: AVL56_00860.
* Peptide <=> L-Proline. Peptide + H2O <=> L-Proline + Peptide (R00135, EC 3.4.11.5). Catalysed by proline iminopeptidase: AVL56_17705.
* 4-Carboxy-4-hydroxy-2-oxoadipate <=> Oxaloacetate. 4-Carboxy-4-hydroxy-2-oxoadipate <=> Oxaloacetate + Pyruvate (R00350, EC 4.1.3.17). Catalysed by 4-hydroxy-4-methyl-2-oxoglutarate aldolase: AVL56_08885, AVL56_18020.
* 4-Hydroxy-2-oxoglutarate <=> Glyoxylate. 4-Hydroxy-2-oxoglutarate <=> Pyruvate + Glyoxylate (R00470, EC 4.1.3.42). Catalysed by 2-dehydro-3-deoxyphosphogluconate aldolase / (4S)-4-hydroxy-2-oxoglutarate aldolase: AVL56_11970, AVL56_16430.
* L-Asparagine <=> L-Aspartate. L-Asparagine + H2O <=> L-Aspartate + Ammonia (R00485, EC 3.5.1.1). Catalysed by L-asparaginase: ansA (AVL56_06500).
* L-Asparagine <=> L-Aspartate. ATP + L-Aspartate + L-Glutamine + H2O <=> AMP + Diphosphate + L-Asparagine + L-Glutamate (R00578, EC 6.3.5.4). Catalysed by asparagine synthase (glutamine-hydrolysing): asnB (AVL56_09305).
* ITP <=> IDP. ITP + H2O <=> IDP + Orthophosphate (R00719, EC 3.6.1.73). Catalysed by inosine/xanthosine triphosphatase: AVL56_19215.
* ITP <=> IMP. ITP + H2O <=> IMP + Diphosphate (R00720, EC 3.6.1.66). Catalysed by XTP/dITP diphosphohydrolase: AVL56_04490; nucleoside triphosphate diphosphatase: AVL56_03740.
* ITP <=> IDP. ATP + IDP <=> ADP + ITP (R00722, EC 2.7.4.6). Catalysed by nucleoside-diphosphate kinase: AVL56_13690.
* Ethanol <=> Acetaldehyde. Ethanol + NADP+ <=> Acetaldehyde + NADPH + H+ (R00746, EC 1.1.1.2). Catalysed by alcohol/geraniol dehydrogenase (NADP+): AVL56_07890.
* Ethanol <=> Acetaldehyde. Ethanol + NAD+ <=> Acetaldehyde + NADH + H+ (R00754, EC 1.1.1.1). Catalysed by S-(hydroxymethyl)glutathione dehydrogenase / alcohol dehydrogenase: AVL56_15540.
* Mannitol <=> D-Fructose. Mannitol + NAD+ <=> D-Fructose + NADH + H+ (R00868, EC 1.1.1.67). Catalysed by mannitol 2-dehydrogenase: AVL56_11405.
* D-Ribose <=> D-Ribose 5-phosphate. ATP + D-Ribose <=> ADP + D-Ribose 5-phosphate (R01051, EC 2.7.1.15). Catalysed by ribokinase: AVL56_15080.
* ADP-ribose <=> D-Ribose 5-phosphate. ADP-ribose + H2O <=> AMP + D-Ribose 5-phosphate (R01054, EC 3.6.1.13, 3.6.1.-). Catalysed by ADP-ribose diphosphatase: nudF (AVL56_03175), AVL56_08005; ADP compounds hydrolase: AVL56_19225.
* O-Acetyl-L-homoserine <=> L-Homocysteine. O-Acetyl-L-homoserine + Hydrogen sulfide <=> L-Homocysteine + Acetate (R01287, EC 2.5.1.49). Catalysed by O-acetylhomoserine (thiol)-lyase: AVL56_06035, AVL56_09105.
* D-Xylose <=> D-Xylulose (R01432, EC 5.3.1.5). Catalysed by xylose isomerase: AVL56_04160.
* Cob(I)alamin <=> Cobamide coenzyme. ATP + Cob(I)alamin <=> Triphosphate + Cobamide coenzyme (R01492, EC 2.5.1.17). Catalysed by cob(I)alamin adenosyltransferase: AVL56_07295.
* Deoxycytidine <=> dCMP. dCMP + H2O <=> Deoxycytidine + Orthophosphate (R01664, EC 3.1.3.5, 3.1.3.89). Catalysed by 5'/3'-nucleotidase: AVL56_02785; 5'-deoxynucleotidase: AVL56_06225, AVL56_11880.
* Pyridoxal <=> Pyridoxamine. Pyridoxamine + H2O + Oxygen <=> Pyridoxal + Ammonia + Hydrogen peroxide (R01710, EC 1.4.3.5). Catalysed by pyridoxamine 5'-phosphate oxidase: AVL56_06840, AVL56_13310.
* Pyridoxal <=> Pyridoxine. Pyridoxine + Oxygen <=> Pyridoxal + Hydrogen peroxide (R01711, EC 1.4.3.5). Catalysed by pyridoxamine 5'-phosphate oxidase: AVL56_06840, AVL56_13310.
* (R)-S-Lactoylglutathione <=> (R)-Lactate. (R)-S-Lactoylglutathione + H2O <=> Glutathione + (R)-Lactate (R01736, EC 3.1.2.6). Catalysed by hydroxyacylglutathione hydrolase: AVL56_12440, AVL56_16845.
* O-Acetyl-L-homoserine <=> L-Homoserine. Acetyl-CoA + L-Homoserine <=> CoA + O-Acetyl-L-homoserine (R01776, EC 2.3.1.31). Catalysed by homoserine O-acetyltransferase/O-succinyltransferase: AVL56_08095; homoserine O-succinyltransferase/O-acetyltransferase: AVL56_09985.
* D-Glucosamine <=> D-Glucosamine 6-phosphate. ATP + D-Glucosamine <=> ADP + D-Glucosamine 6-phosphate (R01961, EC 2.7.1.8). Catalysed by glucosamine kinase: AVL56_04240.
* O-Acetyl-L-homoserine <=> L-Homocysteine. O-Acetyl-L-homoserine + Thiosulfate + Thioredoxin + H+ <=> L-Homocysteine + Sulfite + Thioredoxin disulfide + Acetate (R02026). Catalysed by O-acetylhomoserine (thiol)-lyase: AVL56_06035, AVL56_09105.
* Imidazole-4-acetaldehyde <=> Imidazole-4-acetate. Imidazole-4-acetaldehyde + NAD+ + H2O <=> Imidazole-4-acetate + NADH + H+ (R04065, EC 1.2.1.3). Catalysed by aldehyde dehydrogenase (NAD+): AVL56_02395.
* (S)-Lactaldehyde <=> (S)-Lactate. (S)-Lactaldehyde + NAD+ + H2O <=> (S)-Lactate + NADH + H+ (R01446, EC 1.2.1.22). Catalysed by lactaldehyde dehydrogenase / glycolaldehyde dehydrogenase: AVL56_00575, AVL56_02960.
* Arachidonate <=> Phosphatidylcholine. Phosphatidylcholine + H2O <=> 1-Acyl-sn-glycero-3-phosphocholine + Arachidonate (R01317, EC 3.1.1.4). Catalysed by phospholipase A1/A2: AVL56_13610; TAG lipase / steryl ester hydrolase / phospholipase A2 / LPA acyltransferase: AVL56_12730.
* Nicotinamide-beta-riboside <=> Nicotinamide D-ribonucleotide. Nicotinamide D-ribonucleotide + H2O <=> Nicotinamide-beta-riboside + Orthophosphate (R02323, EC 3.1.3.5). Catalysed by 5'/3'-nucleotidase: AVL56_02785.
* Nicotinamide D-ribonucleotide <=> NAD+. NAD+ + H2O <=> AMP + Nicotinamide D-ribonucleotide (R00103, EC 3.6.1.22, 3.6.1.9). Catalysed by NAD+ diphosphatase: AVL56_18270; nucleoside triphosphate diphosphatase: AVL56_03740.
* Nicotinamide D-ribonucleotide <=> NAD+. ATP + Nicotinamide D-ribonucleotide <=> Diphosphate + NAD+ (R00137, EC 2.7.7.18). Catalysed by nicotinate-nucleotide adenylyltransferase: AVL56_06445.
* Nicotinamide D-ribonucleotide <=> Nicotinate D-ribonucleotide. Nicotinamide D-ribonucleotide + H2O <=> Nicotinate D-ribonucleotide + Ammonia (R02322, EC 3.5.1.42). Catalysed by nicotinamide-nucleotide amidase: AVL56_04570.
* Deoxycytidine <=> Deoxyuridine. Deoxycytidine + H2O <=> Deoxyuridine + Ammonia (R02485, EC 3.5.4.5). Catalysed by cytidine deaminase: AVL56_10900.
* Deoxyuridine <=> dUMP. ATP + Deoxyuridine <=> ADP + dUMP (R02099, EC 2.7.1.21). Catalysed by thymidine kinase: AVL56_14110.
* Deoxyuridine <=> dUMP. dUMP + H2O <=> Deoxyuridine + Orthophosphate (R02102, EC 3.1.3.5, 3.1.3.89). Catalysed by 5'/3'-nucleotidase: AVL56_02785; 5'-deoxynucleotidase: AVL56_06225, AVL56_11880.
* (R)-S-Lactoylglutathione <=> Methylglyoxal. (R)-S-Lactoylglutathione <=> Glutathione + Methylglyoxal (R02530, EC 4.4.1.5). Catalysed by lactoylglutathione lyase: AVL56_09445, AVL56_14395.
* beta-D-Fructose 6-phosphate <=> alpha-D-Glucose 6-phosphate. alpha-D-Glucose 6-phosphate <=> beta-D-Fructose 6-phosphate (R02740, EC 5.3.1.9). Catalysed by glucose-6-phosphate isomerase: AVL56_15510.
* 2-Deoxy-D-ribose 5-phosphate <=> Deoxyribose. 2-Deoxy-D-ribose 5-phosphate + ADP <=> Deoxyribose + ATP (R02750, EC 2.7.1.15). Catalysed by ribokinase: AVL56_15080.
* 3-Oxoacyl-[acyl-carrier protein] <=> (3R)-3-Hydroxyacyl-[acyl-carrier protein]. (3R)-3-Hydroxyacyl-[acyl-carrier protein] + NADP+ <=> 3-Oxoacyl-[acyl-carrier protein] + NADPH + H+ (R02767, EC 1.1.1.100). Catalysed by 3-oxoacyl-[acyl-carrier protein] reductase: AVL56_06730, fabG, AVL56_10185, AVL56_14250, AVL56_16335.
* (3R)-3-Hydroxyacyl-[acyl-carrier protein] <=> trans-2,3-Dehydroacyl-[acyl-carrier protein]. (3R)-3-Hydroxyacyl-[acyl-carrier protein] <=> trans-2,3-Dehydroacyl-[acyl-carrier protein] + H2O (R10208, EC 4.2.1.59). Catalysed by 3-hydroxyacyl-[acyl-carrier protein] dehydratase / trans-2-decenoyl-[acyl-carrier protein] isomerase: AVL56_05190; 3-hydroxyacyl-[acyl-carrier-protein] dehydratase: AVL56_04890.
* UDP-N-acetylmuramoyl-L-alanine <=> UDP-N-acetylmuramoyl-L-alanyl-D-glutamate. ATP + UDP-N-acetylmuramoyl-L-alanine + D-Glutamate <=> ADP + Orthophosphate + UDP-N-acetylmuramoyl-L-alanyl-D-glutamate (R02783, EC 6.3.2.9). Catalysed by UDP-N-acetylmuramoylalanine--D-glutamate ligase: AVL56_15295.
* UDP-N-acetylmuramoyl-L-alanyl-gamma-D-glutamyl-L-lysine <=> UDPMurNAc(oyl-L-Ala-D-gamma-Glu-L-Lys-D-Ala-D-Ala). ATP + UDP-N-acetylmuramoyl-L-alanyl-gamma-D-glutamyl-L-lysine + D-Alanyl-D-alanine <=> ADP + Orthophosphate + UDPMurNAc(oyl-L-Ala-D-gamma-Glu-L-Lys-D-Ala-D-Ala) (R04573, EC 6.3.2.10). Catalysed by UDP-N-acetylmuramoyl-tripeptide--D-alanyl-D-alanine ligase: murF.
* UDPMurNAc(oyl-L-Ala-D-gamma-Glu-L-Lys-D-Ala-D-Ala) <=> MurAc(oyl-L-Ala-D-gamma-Glu-L-Lys-D-Ala-D-Ala)-diphospho-undecaprenol. UDPMurNAc(oyl-L-Ala-D-gamma-Glu-L-Lys-D-Ala-D-Ala) + di-trans,poly-cis-Undecaprenyl phosphate <=> UMP + MurAc(oyl-L-Ala-D-gamma-Glu-L-Lys-D-Ala-D-Ala)-diphospho-undecaprenol (R05629, EC 2.7.8.13). Catalysed by phospho-N-acetylmuramoyl-pentapeptide-transferase: AVL56_15300.
* MurAc(oyl-L-Ala-D-gamma-Glu-L-Lys-D-Ala-D-Ala)-diphospho-undecaprenol <=> Undecaprenyl-diphospho-N-acetylmuramoyl-(N-acetylglucosamine)-L-alanyl-gamma-D-glutamyl-L-lysyl-D-alanyl-D-alanine. MurAc(oyl-L-Ala-D-gamma-Glu-L-Lys-D-Ala-D-Ala)-diphospho-undecaprenol + UDP-N-acetyl-alpha-D-glucosamine <=> Undecaprenyl-diphospho-N-acetylmuramoyl-(N-acetylglucosamine)-L-alanyl-gamma-D-glutamyl-L-lysyl-D-alanyl-D-alanine + UDP (R05662, EC 2.4.1.227). Catalysed by UDP-N-acetylglucosamine--N-acetylmuramyl-(pentapeptide) pyrophosphoryl-undecaprenol N-acetylglucosamine transferase: murG.
* XTP <=> Xanthosine 5'-phosphate. XTP + H2O <=> Xanthosine 5'-phosphate + Diphosphate (R02720, EC 3.6.1.66). Catalysed by XTP/dITP diphosphohydrolase: AVL56_04490.
* Pantetheine <=> Pantetheine 4'-phosphate. ATP + Pantetheine <=> ADP + Pantetheine 4'-phosphate (R02971, EC 2.7.1.33). Catalysed by type III pantothenate kinase: AVL56_17160.
* Leukotriene B4 <=> Leukotriene A4. Leukotriene A4 + H2O <=> Leukotriene B4 (R03057, EC 3.3.2.6). Catalysed by leukotriene-A4 hydrolase: AVL56_04200.
* N-Formyl-L-aspartate <=> L-Aspartate. N-Formyl-L-aspartate + H2O <=> Formate + L-Aspartate (R00526, EC 3.5.1.15). Catalysed by aspartoacylase: AVL56_15235.
* UDP-N-acetylmuramoyl-L-alanine <=> UDP-N-acetylmuramate. ATP + UDP-N-acetylmuramate + L-Alanine <=> ADP + Orthophosphate + UDP-N-acetylmuramoyl-L-alanine (R03193, EC 6.3.2.8). Catalysed by UDP-N-acetylmuramate--alanine ligase: murC (AVL56_15280).
* 4-Trimethylammoniobutanal <=> 4-Trimethylammoniobutanoate. 4-Trimethylammoniobutanal + NAD+ + H2O <=> 4-Trimethylammoniobutanoate + NADH + H+ (R03283, EC 1.2.1.3). Catalysed by aldehyde dehydrogenase (NAD+): AVL56_02395.
* 4-Trimethylammoniobutanoate <=> Carnitine. 4-Trimethylammoniobutanoate + 2-Oxoglutarate + Oxygen <=> Carnitine + Succinate + CO2 (R02397, EC 1.14.11.1). Catalysed by gamma-butyrobetaine dioxygenase: AVL56_09635.
* 3'-AMP <=> Adenosine. 3'-AMP + H2O <=> Adenosine + Orthophosphate (R01562, EC 3.1.3.6). Catalysed by 5'/3'-nucleotidase: AVL56_02785.
* 3'-UMP <=> Uridine. 3'-UMP + H2O <=> Uridine + Orthophosphate (R01877, EC 3.1.3.6). Catalysed by 5'/3'-nucleotidase: AVL56_02785.
* Cyanate <=> Carbamate. Cyanate + H+ + HCO3- <=> CO2 + Carbamate (R03546, EC 4.2.1.104). Catalysed by cyanate lyase: AVL56_07795.
* Carbamate <=> Carbamoyl phosphate. ATP + Carbamate <=> ADP + Carbamoyl phosphate (R01395, EC 6.3.5.5). Catalysed by carbamoyl-phosphate synthase large subunit: carB; carbamoyl-phosphate synthase small subunit: AVL56_08030.
* L-Selenocysteine <=> L-Alanine + Hydrogen selenide. L-Selenocysteine + Reduced acceptor <=> Hydrogen selenide + L-Alanine + Acceptor (R03599, EC 4.4.1.16). Catalysed by cysteine desulfurase / selenocysteine lyase: AVL56_13710.
* Linoleate <=> Phosphatidylcholine. Phosphatidylcholine + H2O <=> 1-Acyl-sn-glycero-3-phosphocholine + Linoleate (R07064, EC 3.1.1.4). Catalysed by phospholipase A1/A2: AVL56_13610; TAG lipase / steryl ester hydrolase / phospholipase A2 / LPA acyltransferase: AVL56_12730.
* Glutaminyl-tRNA <=> L-Glutamine. ATP + L-Glutamine + tRNA(Gln) <=> AMP + Diphosphate + Glutaminyl-tRNA (R03652, EC 6.1.1.18). Catalysed by glutaminyl-tRNA synthetase: AVL56_10675.
* Phylloquinone <=> Phylloquinol. Phylloquinone + NADH + H+ <=> Phylloquinol + NAD+ (R03816, EC 1.6.5.2). Catalysed by NAD(P)H dehydrogenase (quinone): AVL56_05890.
* 3'-CMP <=> Cytidine. 3'-CMP + H2O <=> Cytidine + Orthophosphate (R02370, EC 3.1.3.6). Catalysed by 5'/3'-nucleotidase: AVL56_02785.
* 3-Hydroxyisovaleryl-CoA <=> 3-Methylcrotonyl-CoA. 3-Hydroxyisovaleryl-CoA <=> 3-Methylcrotonyl-CoA + H2O (R04137, EC 4.2.1.17). Catalysed by 3-hydroxyacyl-CoA dehydrogenase / enoyl-CoA hydratase / 3-hydroxybutyryl-CoA epimerase: fadJ; 3-hydroxyacyl-CoA dehydrogenase / enoyl-CoA hydratase / 3-hydroxybutyryl-CoA epimerase / enoyl-CoA isomerase: fadB.
* alpha-D-Galactosyl-(1->4)-beta-D-galactosyl-(1->4)-beta-D-glucosyl-(1<->1)-ceramide <=> Lactosylceramide. alpha-D-Galactosyl-(1->4)-beta-D-galactosyl-(1->4)-beta-D-glucosyl-(1<->1)-ceramide + H2O <=> D-Galactose + Lactosylceramide (R03618, EC 3.2.1.22). Catalysed by alpha-galactosidase: AVL56_01255.
* (2S,3S)-3-Hydroxy-2-methylbutanoyl-CoA <=> 2-Methylacetoacetyl-CoA. (2S,3S)-3-Hydroxy-2-methylbutanoyl-CoA + NAD+ <=> 2-Methylacetoacetyl-CoA + NADH + H+ (R04203, EC 1.1.1.35). Catalysed by 3-hydroxyacyl-CoA dehydrogenase / enoyl-CoA hydratase / 3-hydroxybutyryl-CoA epimerase: fadJ; 3-hydroxyacyl-CoA dehydrogenase / enoyl-CoA hydratase / 3-hydroxybutyryl-CoA epimerase / enoyl-CoA isomerase: fadB.
* (2S,3S)-3-Hydroxy-2-methylbutanoyl-CoA <=> 2-Methylbut-2-enoyl-CoA. (2S,3S)-3-Hydroxy-2-methylbutanoyl-CoA <=> 2-Methylbut-2-enoyl-CoA + H2O (R04204, EC 4.2.1.17). Catalysed by 3-hydroxyacyl-CoA dehydrogenase / enoyl-CoA hydratase / 3-hydroxybutyryl-CoA epimerase: fadJ; 3-hydroxyacyl-CoA dehydrogenase / enoyl-CoA hydratase / 3-hydroxybutyryl-CoA epimerase / enoyl-CoA isomerase: fadB.
* 2-Methylbut-2-enoyl-CoA <=> (S)-2-Methylbutanoyl-CoA. (S)-2-Methylbutanoyl-CoA + Acceptor <=> 2-Methylbut-2-enoyl-CoA + Reduced acceptor (R03172, EC 1.3.8.7). Catalysed by acyl-CoA dehydrogenase: AVL56_00650, AVL56_11480.
* 2-Hydroxy-2-hydropyrone-4,6-dicarboxylate <=> 2-Pyrone-4,6-dicarboxylate. 2-Hydroxy-2-hydropyrone-4,6-dicarboxylate + NAD+ <=> 2-Pyrone-4,6-dicarboxylate + NADH + H+ (R04278, EC 1.1.1.312). Catalysed by 2-hydroxy-4-carboxymuconate semialdehyde hemiacetal dehydrogenase: AVL56_08855.
* 2-Pyrone-4,6-dicarboxylate <=> (1E)-4-Oxobut-1-ene-1,2,4-tricarboxylate. 2-Pyrone-4,6-dicarboxylate + H2O <=> (1E)-4-Oxobut-1-ene-1,2,4-tricarboxylate (R04277, EC 3.1.1.57). Catalysed by 2-pyrone-4,6-dicarboxylate lactonase: AVL56_08870.
* (1E)-4-Oxobut-1-ene-1,2,4-tricarboxylate <=> (1E,3E)-4-Hydroxybuta-1,3-diene-1,2,4-tricarboxylate (R07839, EC 5.3.2.8). Catalysed by 4-oxalomesaconate tautomerase: AVL56_08880.
* 2-Hydroxy-2-hydropyrone-4,6-dicarboxylate <=> 2-Pyrone-4,6-dicarboxylate. 2-Hydroxy-2-hydropyrone-4,6-dicarboxylate + NADP+ <=> 2-Pyrone-4,6-dicarboxylate + NADPH + H+ (R04279, EC 1.1.1.312). Catalysed by 2-hydroxy-4-carboxymuconate semialdehyde hemiacetal dehydrogenase: AVL56_08855.
* O-1-Alk-1-enyl-2-acyl-sn-glycero-3-phosphoethanolamine <=> 2-Acyl-1-(1-alkenyl)-sn-glycero-3-phosphate. O-1-Alk-1-enyl-2-acyl-sn-glycero-3-phosphoethanolamine + H2O <=> 2-Acyl-1-(1-alkenyl)-sn-glycero-3-phosphate + Ethanolamine (R07385, EC 3.1.4.4). Catalysed by phospholipase D1/2: AVL56_16480.
* 4-Carboxy-4-hydroxy-2-oxoadipate <=> (1E)-4-Oxobut-1-ene-1,2,4-tricarboxylate. 4-Carboxy-4-hydroxy-2-oxoadipate <=> (1E)-4-Oxobut-1-ene-1,2,4-tricarboxylate + H2O (R04478, EC 4.2.1.83). Catalysed by 4-oxalmesaconate hydratase: AVL56_08875.
* Phenylpropanoate <=> cis-3-(Carboxy-ethyl)-3,5-cyclo-hexadiene-1,2-diol. Phenylpropanoate + Oxygen + NADH + H+ <=> cis-3-(Carboxy-ethyl)-3,5-cyclo-hexadiene-1,2-diol + NAD+ (R06782, EC 1.14.12.19). Catalysed by 3-phenylpropionate/trans-cinnamate dioxygenase ferredoxin reductase component: AVL56_03010.
* 5-Hydroxyindoleacetaldehyde <=> 5-Hydroxyindoleacetate. 5-Hydroxyindoleacetaldehyde + NAD+ + H2O <=> 5-Hydroxyindoleacetate + H+ + NADH (R04903, EC 1.2.1.3). Catalysed by aldehyde dehydrogenase (NAD+): AVL56_02395.
* L-Selenocystathionine <=> Selenohomocysteine. L-Selenocystathionine + H2O <=> Selenohomocysteine + Ammonia + Pyruvate (R04941, EC 4.4.1.13). Catalysed by cysteine-S-conjugate beta-lyase: AVL56_05475, AVL56_15965.
* Selenohomocysteine <=> L-Selenomethionine. Selenohomocysteine + 5-Methyltetrahydropteroyltri-L-glutamate <=> L-Selenomethionine + Tetrahydropteroyltri-L-glutamate (R09365, EC 2.1.1.13, 2.1.1.14). Catalysed by 5-methyltetrahydrofolate--homocysteine methyltransferase: AVL56_09975; 5-methyltetrahydropteroyltriglutamate--homocysteine methyltransferase: AVL56_06270.
* L-Selenomethionine <=> Selenomethionyl-tRNA(Met). ATP + L-Selenomethionine + tRNA(Met) <=> AMP + Diphosphate + Selenomethionyl-tRNA(Met) (R04773, EC 6.1.1.10). Catalysed by methionyl-tRNA synthetase: metG (AVL56_12430).
* Guanosine 3'-phosphate <=> Guanosine. Guanosine 3'-phosphate + H2O <=> Guanosine + Orthophosphate (R02148, EC 3.1.3.6). Catalysed by 5'/3'-nucleotidase: AVL56_02785.
* trans-3-Chloroacrylic acid <=> trans-3-Chloroallyl aldehyde. trans-3-Chloroallyl aldehyde + H2O <=> trans-3-Chloroacrylic acid + 2 H+ (R05237, EC 1.2.1.3). Catalysed by aldehyde dehydrogenase (NAD+): AVL56_02395.
* trans-3-Chloroallyl aldehyde <=> trans-3-Chloro-2-propene-1-ol. trans-3-Chloro-2-propene-1-ol + NAD+ <=> trans-3-Chloroallyl aldehyde + NADH + H+ (R05233, EC 1.1.1.1). Catalysed by S-(hydroxymethyl)glutathione dehydrogenase / alcohol dehydrogenase: AVL56_15540.
* trans-3-Chloro-2-propene-1-ol <=> trans-1,3-Dichloropropene. trans-1,3-Dichloropropene + H2O <=> trans-3-Chloro-2-propene-1-ol + Hydrochloric acid (R05367, EC 3.8.1.5). Catalysed by haloalkane dehalogenase: AVL56_11450.
* cis-3-Chloroacrylic acid <=> cis-3-Chloroallyl aldehyde. cis-3-Chloroallyl aldehyde + H2O <=> cis-3-Chloroacrylic acid + 2 H+ (R05238, EC 1.2.1.3). Catalysed by aldehyde dehydrogenase (NAD+): AVL56_02395.
* cis-3-Chloroallyl aldehyde <=> cis-3-Chloro-2-propene-1-ol. cis-3-Chloro-2-propene-1-ol + NAD+ <=> cis-3-Chloroallyl aldehyde + NADH + H+ (R05234, EC 1.1.1.1). Catalysed by S-(hydroxymethyl)glutathione dehydrogenase / alcohol dehydrogenase: AVL56_15540.
* cis-3-Chloro-2-propene-1-ol <=> cis-1,3-Dichloropropene. cis-1,3-Dichloropropene + H2O <=> cis-3-Chloro-2-propene-1-ol + Hydrochloric acid (R05368, EC 3.8.1.5). Catalysed by haloalkane dehalogenase: AVL56_11450.
* Chloroacetic acid <=> Chloroacetaldehyde. Chloroacetaldehyde + NAD+ + H2O <=> Chloroacetic acid + NADH + H+ (R05286, EC 1.2.1.3). Catalysed by aldehyde dehydrogenase (NAD+): AVL56_02395.
* 2-Chloroethanol <=> 1,2-Dichloroethane. 1,2-Dichloroethane + H2O <=> 2-Chloroethanol + Hydrochloric acid (R05284, EC 3.8.1.5). Catalysed by haloalkane dehalogenase: AVL56_11450.
* Chloroacetic acid <=> Glycolate. Chloroacetic acid + H2O <=> Glycolate + Hydrochloric acid (R05287, EC 3.8.1.2). Catalysed by 2-haloacid dehalogenase: AVL56_01570, AVL56_06940.
* Reduced riboflavin <=> Riboflavin. Reduced riboflavin + NADP+ <=> Riboflavin + NADPH + H+ (R05707, EC 1.5.1.41). Catalysed by NAD(P)H-flavin reductase: fre.
* 1-(1-Alkenyl)-sn-glycero-3-phosphoethanolamine <=> O-1-Alk-1-enyl-2-acyl-sn-glycero-3-phosphoethanolamine. O-1-Alk-1-enyl-2-acyl-sn-glycero-3-phosphoethanolamine + H2O <=> 1-(1-Alkenyl)-sn-glycero-3-phosphoethanolamine + Carboxylate (R07379, EC 3.1.1.4). Catalysed by phospholipase A1/A2: AVL56_13610; TAG lipase / steryl ester hydrolase / phospholipase A2 / LPA acyltransferase: AVL56_12730.
* Reduced riboflavin <=> Riboflavin. Reduced riboflavin + NAD+ <=> Riboflavin + NADH + H+ (R09750, EC 1.5.1.41). Catalysed by NAD(P)H-flavin reductase: fre.
* Linamarin <=> Acetone cyanohydrin. Linamarin + H2O <=> Acetone cyanohydrin + beta-D-Glucose (R10040, EC 3.2.1.21). Catalysed by beta-glucosidase: AVL56_04185, AVL56_08720, AVL56_18430; beta-glucosidase: AVL56_18390, AVL56_19740.
* (S)-2-Aminobutanoate <=> 2-Oxobutanoate. (S)-2-Aminobutanoate + 2-Oxoglutarate <=> 2-Oxobutanoate + L-Glutamate (R10991, EC 2.6.1.42). Catalysed by branched-chain amino acid aminotransferase: AVL56_19550.
* (S)-2-Aminobutanoate <=> gamma-L-Glutamyl-L-2-aminobutyrate. ATP + L-Glutamate + (S)-2-Aminobutanoate <=> ADP + Orthophosphate + gamma-L-Glutamyl-L-2-aminobutyrate (R10993, EC 6.3.2.2). Catalysed by glutamate---cysteine ligase: AVL56_09585.
* gamma-L-Glutamyl-L-2-aminobutyrate <=> Ophthalmate. ATP + gamma-L-Glutamyl-L-2-aminobutyrate + Glycine <=> ADP + Orthophosphate + Ophthalmate (R10994, EC 6.3.2.3). Catalysed by glutathione synthase: AVL56_15420.
* Oxamate <=> Oxalate. Oxamate + H2O <=> Oxalate + Ammonia (R11617, EC 3.5.1.126). Catalysed by oxamate amidohydrolase: AVL56_07530.
* H. pylori KDO2-lipid IVA <=> Stearoyl-KDO2-lipid IVA. Octadecanoyl-[acyl-carrier protein] + H. pylori KDO2-lipid IVA <=> Stearoyl-KDO2-lipid IVA + Acyl-carrier protein (R12193, EC 2.3.1.-). Catalysed by Kdo2-lipid IVA lauroyltransferase/acyltransferase: AVL56_14065.
* Acyl-[acyl-carrier protein] <=> Acyl phosphate. Acyl-[acyl-carrier protein] + Orthophosphate <=> Acyl phosphate + Acyl-carrier protein (R12240, EC 2.3.1.274). Catalysed by phosphate acyltransferase: AVL56_06895.
* Daidzin <=> Daidzein. Daidzin + H2O <=> Daidzein + beta-D-Glucose (R13051, EC 3.2.1.21). Catalysed by beta-glucosidase: AVL56_04185, AVL56_08720, AVL56_18430; beta-glucosidase: AVL56_18390, AVL56_19740.
* Acyl-[acyl-carrier protein] + Malonyl-[acyl-carrier protein] <=> 3-Oxoacyl-[acyl-carrier protein] + CO2 + Acyl-carrier protein (R02768, EC 2.3.1.179, 2.3.1.41). Catalysed by 3-oxoacyl-[acyl-carrier-protein] synthase I: AVL56_12605; 3-oxoacyl-[acyl-carrier-protein] synthase II: AVL56_06870.
* 1,3,4,6-Tetrachloro-1,4-cyclohexadiene + H2O <=> 2,4,5-Trichloro-2,5-cyclohexadiene-1-ol + Hydrochloric acid (R05369, EC 3.8.1.5). Catalysed by haloalkane dehalogenase: AVL56_11450.
* 2,4,5-Trichloro-2,5-cyclohexadiene-1-ol + H2O <=> 2,5-Dichloro-2,5-cyclohexadiene-1,4-diol + Hydrochloric acid (R05370, EC 3.8.1.5). Catalysed by haloalkane dehalogenase: AVL56_11450.

Other genes on the map:
* AVL56_05275: cytochrome C oxidase Cbb3 [K00404; EC 7.1.1.9]
* AVL56_05280: peptidase S41 [K00405]
* AVL56_05290: cytochrome C oxidase Cbb3 [K00406]
* AVL56_05285: cytochrome-c oxidase [K00407]
* AVL56_03790: ubiquinol-cytochrome c reductase iron-sulfur subunit [K00411; EC 7.1.1.8]
* AVL56_03795: cytochrome B [K00412]
* AVL56_03800: cytochrome C [K00413]
* AVL56_18530: cyd operon protein YbgT [K00424; EC 7.1.1.7]
* AVL56_16590: acyl-CoA desaturase [K00507; EC 1.14.19.1]
* AVL56_19830: ATP synthase F0F1 subunit A [K02108]
* AVL56_19820: ATP F0F1 synthase subunit B [K02109]
* AVL56_19825: ATP synthase subunit C [K02110]
* AVL56_19810: ATP synthase subunit alpha [K02111; EC 7.1.2.2, 7.2.2.1]
* AVL56_19800: ATP synthase subunit beta [K02112; EC 7.1.2.2, 7.2.2.1]
* AVL56_19815: ATP F0F1 synthase subunit delta [K02113]
* atpC (AVL56_19795): ATP synthase F0F1 subunit epsilon [K02114]
* AVL56_19805: F0F1 ATP synthase subunit gamma [K02115]
* AVL56_19420: cytochrome C oxidase assembly protein [K02258]
* AVL56_19425: cytochrome oxidase subunit I [K02274; EC 7.1.1.9]
* AVL56_19430: cytochrome B559 subunit alpha [K02275; EC 7.1.1.9]
* AVL56_19415: MFS transporter [K02276; EC 7.1.1.9]
* AVL56_14560: cytochrome o ubiquinol oxidase subunit III [K02299]
* AVL56_14565: cytochrome o ubiquinol oxidase subunit IV [K02300]
* AVL56_01765: lipopolysaccharide heptosyltransferase [K02841; EC 2.4.99.23]
* AVL56_15315: cell division protein FtsI [K03587; EC 3.4.16.4]
* AVL56_08685: Rieske (2Fe-2S) protein [K03862; EC 1.14.13.82]
* AVL56_08690: hypothetical protein [K03863]
* AVL56_08785: hypothetical protein [K03863]
* AVL56_18735: pyridine nucleotide-disulfide oxidoreductase [K03885; EC 1.6.5.9]
* AVL56_01830: penicillin-binding protein 1B [K05365; EC 2.4.99.28, 3.4.16.4]

Name of this pathway: Metabolic pathways - Alteromonas stellipolaris R10SW13
KEGG pathway aaw01100
